Path2Models BMID000000140461: Aflatoxin biosynthesis
Organism: Kangiella koreensis (strain DSM 16069 / KCTC 12182 / SW-125)
1 reaction and 4 genes.
The model assigns no subsystems; reactions are grouped by the KEGG pathway of their KEGG reaction, so a group may be only a fragment of its pathway. Arrows are two-way because the pipeline did not curate directions.

1. Acetyl-CoA:carbon-dioxide ligase (ADP-forming), EC 6.4.1.2
   H(+) + malonyl-CoA(5-) + ADP + phosphate ⇌ acetyl-CoA(4-) + ATP + bicarbonate  (intracellular)
   Genes: Kkor_0254 or Kkor_0255 or Kkor_1484 or Kkor_1878